One subsystem of Model Exported from COBRA Toolbox (emilpaulitz/PCM), a genome-scale metabolic model of an organism or community that the file does not name: 3 reactions and 3 genes.

reaction | equation | compartment | EC | gene rule | PMID
aldose reductase (methylglyoxal) | NADPH + H+, proton + Methylglyoxal → NADP+ + Hydroxyacetone | chloroplast | - | ATCol_0_3G52200 | -
aldose reductase (methylglyoxal) | NADPH + H+, proton + Methylglyoxal → NADP+ + Hydroxyacetone | chloroplast | - | ATCol_0_4G31180 | -
aldose reductase (methylglyoxal) | NADPH + H+, proton + Methylglyoxal → NADP+ + Hydroxyacetone | chloroplast | - | ATCol_0_5G13530 | -

Subsystem: MetaCyc:detoxification of reactive carbonyls in chloroplasts